Synthesis and degradation of ketone bodies in Yarrowia lipolytica
Subsystem of Genome-scale model of Yarrowia lipolytica W29 (yhong075-sketch/iyali26_gem), a genome-scale metabolic model of Yarrowia lipolytica. It holds 5 reactions and 3 genes.

1. hydroxymethylglutaryl CoA synthase (R411), EC 2.3.3.10
   H2O + acetyl-CoA + acetoacetyl-CoA → CoA + 3-hydroxy-3-methylglutaryl-CoA  (cytoplasm)
   Genes: YALI1_F38116g [YALI1F38116g]

2. (R)-3-Hydroxybutanoate:NAD+ oxidoreductase (R1997), EC 1.1.1.30
   NAD + (R)-3-Hydroxybutanoate ⇌ NADH + acetoacetate  (cytoplasm)

3. hydroxymethylglutaryl CoA synthase (R412), EC 2.3.3.10
   H2O + acetyl-CoA + acetoacetyl-CoA → CoA + 3-hydroxy-3-methylglutaryl-CoA  (mitochondria)
   Genes: YALI1_F38116g [YALI1F38116g]

4. hydroxymethylglutaryl-CoA lyase (R1974), EC 4.1.3.4
   3-hydroxy-3-methylglutaryl-CoA → acetyl-CoA + acetoacetate + H+_p+1  (mitochondria)
   Genes: YALI1_B29483g [YALI1B29483g]

5. succinyl-CoA:acetoacetate CoA-transferase (R1933), EC 2.8.3.5
   succinyl-CoA + acetoacetate + H+_p+1 ⇌ acetoacetyl-CoA + succinate  (mitochondria)
   Genes: YALI1_F34029g [YALI1F34029g]

Genes: YALI1_F38116g, YALI1_F34029g, YALI1_B29483g